KBase model GCF_000447675.1: Purine metabolism
Organism: Treponema pedis str. T A4
48 reactions and 32 genes.
The model file names no subsystems; reactions are grouped by the subsystem or pathway that their identifiers have in BiGG, VMH, KEGG or MetaCyc, so a group may be only a fragment of its pathway.

reaction | equation | compartment | EC | gene rule | PMID
ATP:AMP phosphotransferase | ATP + AMP + H+ ⇌ 2 ADP | cytosol | 2.7.4.3 | TPE_RS11035 | -
1-(5-Phospho-D-ribosyl)-5-amino-4-imidazolecarboxylate carboxy-lyase | H+ + 5'-Phosphoribosyl-4-carboxy-5-aminoimidazole → CO2 + AIR | cytosol | 4.1.1.21 | TPE_RS11710 or TPE_RS11710 | -
2-(Formamido)-N1-(5-phosphoribosyl)acetamidine cyclo-ligase (ADP-forming) | ATP + 5'-Phosphoribosylformylglycinamidine ⇌ ADP + Phosphate + H+ + AIR | cytosol | 6.3.3.1 | purM [TPE_RS09445] | -
2'-Deoxyguanosine 5'-monophosphate phosphohydrolase | H2O + dGMP → Phosphate + Deoxyguanosine | cytosol | 3.1.3.5 | TPE_RS01830 | -
Deoxyguanosine:orthophosphate ribosyltransferase | Phosphate + Deoxyguanosine ⇌ Guanine + deoxyribose-1-phosphate | cytosol | 2.4.2.1, 2.4.2.4 | deoD [TPE_RS13045] | -
guanosine:phosphate alpha-D-ribosyltransferase | Phosphate + Guanosine ⇌ Guanine + Ribose 1-phosphate | cytosol | 2.4.2.1, 2.4.2.15 | deoD [TPE_RS13045] | -
GMP:diphosphate 5-phospho-alpha-D-ribosyltransferase | PRPP + Guanine → PPi + H+ + GMP | cytosol | 2.4.2.22, 2.4.2.7, 2.4.2.8 | TPE_RS09080 | -
Guanosine 5'-monophosphate phosphohydrolase | H2O + GMP → Phosphate + Guanosine | cytosol | 3.1.3.5 | TPE_RS01830 | -
inosine:phosphate alpha-D-ribosyltransferase | Phosphate + Inosine ⇌ HYXN + Ribose 1-phosphate | cytosol | 2.4.2.1, 2.4.2.15 | deoD [TPE_RS13045] | -
IMP:diphosphate phospho-D-ribosyltransferase | PRPP + HYXN → PPi + H+ + IMP | cytosol | 2.4.2.8 | TPE_RS09080 | -
Inosine 5'-monophosphate phosphohydrolase | H2O + IMP → Phosphate + Inosine | cytosol | 3.1.3.5, 3.1.3.99 | TPE_RS01830 | -
IMP 1,2-hydrolase (decyclizing) | H2O + IMP ⇌ FAICAR | cytosol | 2.1.2.3, 3.5.4.10 | purH [TPE_RS08465] | -
10-Formyltetrahydrofolate:5'-phosphoribosyl-5-amino-4-imidazolecarboxamide formyltransferase | 10-Formyltetrahydrofolate + AICAR ⇌ Tetrahydrofolate + FAICAR | cytosol | 2.1.2.3 | purH [TPE_RS08465] | -
10-Formyltetrahydrofolate:5'-phosphoribosylglycinamide formyltransferase | 10-Formyltetrahydrofolate + GAR ⇌ H+ + Tetrahydrofolate + N-Formyl-GAR | cytosol | 2.1.2.2 | purN [TPE_RS10665] | -
5'-Phosphoribosylformylglycinamide:L-glutamine amido-ligase (ADP-forming) | H2O + ATP + L-Glutamine + N-Formyl-GAR → ADP + Phosphate + L-Glutamate + H+ + 5'-Phosphoribosylformylglycinamidine | cytosol | 6.3.5.3 | purL [TPE_RS12765] and purQ [TPE_RS11870] | -
IMP:NAD+ oxidoreductase | H2O + NAD + IMP ⇌ NADH + H+ + XMP | cytosol | 1.1.1.205 | TPE_RS01460 | -
Xanthosine-5'-phosphate:L-glutamine amido-ligase (AMP-forming) | H2O + ATP + L-Glutamine + XMP → PPi + AMP + L-Glutamate + 3 H+ + GMP | cytosol | 6.3.5.2 | guaA [TPE_RS01875] | -
Xanthosine 5'-phosphate phosphohydrolase | H2O + XMP → Phosphate + Xanthosine | cytosol | 3.1.3.5 | TPE_RS01830 | -
Xanthosine:orthophosphate ribosyltransferase | Phosphate + Xanthosine ⇌ XAN + Ribose 1-phosphate | cytosol | 2.4.2.-, 2.4.2.1 | deoD [TPE_RS13045] | -
hypoxanthine:NAD+ oxidoreductase | H2O + NAD + HYXN ⇌ NADH + H+ + XAN | cytosol | 1.17.1.4 | TPE_RS01330 or TPE_RS05190 | -
xanthine:NAD+ oxidoreductase | H2O + NAD + XAN → NADH + H+ + Urate | cytosol | 1.1.1.204, 1.17.1.4 | TPE_RS01330 and TPE_RS05190 | -
XMP:pyrophosphate phosphoribosyltransferase | PRPP + XAN → PPi + H+ + XMP | cytosol | 2.4.2.22, 2.4.2.8 | TPE_RS09080 | -
Adenosine:phosphate alpha-D-ribosyltransferase | Phosphate + Adenosine ⇌ Adenine + Ribose 1-phosphate | cytosol | 2.4.2.1 | deoD [TPE_RS13045] | -
AMP:diphosphate phospho-D-ribosyltransferase | PRPP + Adenine → PPi + AMP + H+ | cytosol | 2.4.2.7, 2.4.2.8 | TPE_RS08400 | -
Deoxyadenosine:orthophosphate ribosyltransferase | Phosphate + Deoxyadenosine ⇌ Adenine + deoxyribose-1-phosphate | cytosol | 2.4.2.1 | deoD [TPE_RS13045] | -
Deoxyinosine:orthophosphate ribosyltransferase | Phosphate + Deoxyinosine ⇌ HYXN + deoxyribose-1-phosphate | cytosol | 2.4.2.1, 2.4.2.4 | deoD [TPE_RS13045] | -
Hypoxanthine:oxygen oxidoreductase | H2O + O2 + HYXN → H2O2 + XAN | cytosol | 1.17.3.2 | - | -
IMP:L-aspartate ligase (GDP-forming) | GTP + L-Aspartate + IMP → Phosphate + GDP + 2 H+ + Adenylosuccinate | cytosol | 6.3.4.4 | - | -
N6-(1,2-dicarboxyethyl)AMP AMP-lyase (fumarate-forming) | Adenylosuccinate ⇌ AMP + Fumarate | cytosol | 4.3.2.2 | TPE_RS08295 | -
1-(5'-Phosphoribosyl)-5-amino-4-(N-succinocarboxamide)-imidazole AMP-lyase | SAICAR ⇌ H+ + Fumarate + AICAR | cytosol | 4.3.2.2 | TPE_RS08295 | -
2'-Deoxyguanosine 5'-triphosphate:oxydized-thioredoxin 2'-oxidoreductase | GTP + trdrd → H2O + dGTP + trdox | cytosol | 1.17.4.2 | TPE_RS09765 | -
rxn04457 | 5-Hydroxy-2-oxo-4-ureido-2,5-dihydro-1H-imidazole-5-carboxylate → CO2 + (R)-Allantoin | cytosol | - | - | -
5-phosphoribosylamine:diphosphate phospho-alpha-D-ribosyltransferase (glutamate-amidating) | H2O + L-Glutamine + PRPP → PPi + L-Glutamate + H+ + 5-Phosphoribosylamine | cytosol | 2.4.2.14 | purF [TPE_RS09295] | -
5-Phospho-D-ribosylamine:glycine ligase (ADP-forming) | ATP + Glycine + 5-Phosphoribosylamine → ADP + Phosphate + H+ + GAR | cytosol | 6.3.4.13 | purD [TPE_RS07685] | -
Adenosine 5'-monophosphate phosphohydrolase | H2O + AMP → Phosphate + Adenosine | cytosol | 3.1.3.5 | TPE_RS01830 | -
Adenosine aminohydrolase | H2O + H+ + Adenosine → NH3 + Inosine | cytosol | 3.5.4.4 | TPE_RS03670 | -
1-(5-Phosphoribosyl)-5-amino-4-carboxyimidazole:L-aspartate ligase (ADP-forming) | ATP + L-Aspartate + 5'-Phosphoribosyl-4-carboxy-5-aminoimidazole → ADP + Phosphate + H+ + SAICAR | cytosol | 6.3.2.6 | TPE_RS11705 | -
2'-Deoxyadenosine 5'-diphosphate:oxidized-thioredoxin 2'-oxidoreductase | ADP + trdrd → H2O + dADP + trdox | cytosol | 1.17.4.1 | TPE_RS02710 or TPE_RS02290 | -
ATP:dAMP phosphotransferase | ATP + H+ + dAMP ⇌ ADP + dADP | cytosol | 2.7.4.11, 2.7.4.3 | TPE_RS11035 | -
ATP:GTP 3'-diphosphotransferase | ATP + GTP ⇌ AMP + 2 H+ + Guanosine 5'-triphosphate,3'-diphosphate | cytosol | 2.7.6.5 | TPE_RS03315 | -
ATP diphosphate-lyase (cyclizing; 3',5'-cyclic-AMP-forming) | ATP → PPi + H+ + cAMP | cytosol | 4.6.1.1 | (TPE_RS00070 and TPE_RS04605 and TPE_RS05570 and TPE_RS02635 and TPE_RS12195 and TPE_RS09470) or (TPE_RS00070 and TPE_RS04605 and TPE_RS05570 and TPE_RS02635 and TPE_RS12195 and TPE_RS09470) | -
2',3'-Cyclic AMP 3'-nucleotidohydrolase | H2O + 2',3'-Cyclic AMP → H+ + 3'-AMP | cytosol | 3.1.4.16 | TPE_RS03125 | -
2',3'-Cyclic GMP 3'-nucleotidohydrolase | H2O + 2',3'-Cyclic GMP → H+ + Gp | cytosol | 3.1.4.16 | TPE_RS03125 | -
2'-Deoxyadenosine 5'-monophosphate phosphohydrolase | H2O + dAMP → Phosphate + Deoxyadenosine | cytosol | 3.1.3.5 | TPE_RS01830 | -
Deoxyadenosine aminohydrolase | H2O + H+ + Deoxyadenosine → NH3 + Deoxyinosine | cytosol | 3.5.4.4 | TPE_RS03670 | -
2'-Deoxyguanosine 5'-diphosphate:oxidized-thioredoxin 2'-oxidoreductase | GDP + trdrd → H2O + dGDP + trdox | cytosol | 1.17.4.1 | TPE_RS02710 or TPE_RS02290 | -
ATP:carbamate phosphotransferase | ATP + CO2 + NH3 ⇌ ADP + 2 H+ + Carbamoylphosphate | cytosol | 2.7.2.2 | arcC [TPE_RS07845] | -
2'-Deoxyadenosine 5'-triphosphate:oxydized-thioredoxin 2'-oxidoreductase | ATP + trdrd → H2O + dATP + trdox | cytosol | 1.17.4.2 | TPE_RS09765 | -

Genes: TPE_RS09080, deoD, TPE_RS08295, TPE_RS01330, TPE_RS05190, TPE_RS11035, TPE_RS01830, TPE_RS11710, guaA, TPE_RS09765, TPE_RS08400, purF, TPE_RS11705, purH, purD, TPE_RS02710, TPE_RS02290, TPE_RS03315, TPE_RS00070, TPE_RS04605, TPE_RS05570, TPE_RS02635, TPE_RS12195, TPE_RS09470, purM, TPE_RS03125, TPE_RS01460, purL, purQ, arcC, purN, TPE_RS03670